Path2Models BMID000000140808: Purine metabolism
Organism: Rhodothermus marinus SG0.5JP17-172
82 reactions and 94 genes.
The model assigns no subsystems; reactions are grouped by the KEGG pathway of their KEGG reaction, so a group may be only a fragment of its pathway. Arrows are two-way because the pipeline did not curate directions.

reaction | equation | compartment | EC | gene rule | PMID
MNXR4545_i: ATP:pyruvate 2-O-phosphotransferase | pyruvate + ATP <-> H(+) + ADP + phosphoenolpyruvate | intracellular | 2.7.1.40 | Rhom172_2049 or Rhom172_0659 or MetaCyc_GJAN_2091_MONOMER | -
MNXR59149_i: GTP:pyruvate 2-O-phosphotransferase | H(+) + pyruvate + GTP <-> H(+) + GDP(2-) + phosphoenolpyruvate | intracellular | 2.7.1.40 | Rhom172_2049 or Rhom172_0659 | -
MNXR55888_i: 2'-Deoxyguanosine 5'-diphosphate:oxidized-thioredoxin 2'-oxidoreductase | thioredoxin + GDP(2-) <-> thioredoxin disulfide + H2O + dGDP | intracellular | 1.17.4.1 | Rhom172_0334 or Rhom172_0425 or Rhom172_0426 or Rhom172_2551 or MetaCyc_GJAN_439_MONOMER | -
MNXR55214_i: ATP:dGMP phosphotransferase | dGDP + ADP <-> ATP + dGMP(2-) | intracellular | 2.7.4.12, 2.7.4.8 | Rhom172_0012 | -
MNXR3881_i: 2'-Deoxyguanosine 5'-monophosphate phosphohydrolase | H2O + dGMP(2-) <-> 2'-deoxyguanosine + phosphate | intracellular | 3.1.3.2, 3.1.3.31, 3.1.3.5, 3.1.3.6, 3.6.1.11 | Rhom172_0910 | -
MNXR4525_i: Deoxyguanosine:orthophosphate ribosyltransferase | guanine + 2-deoxy-alpha-D-ribose 1-phosphate(2-) <-> 2'-deoxyguanosine + phosphate | intracellular | 2.4.2.1, 2.4.2.4 | Rhom172_0708 or Rhom172_2219 | -
MNXR1527_i: ATP:deoxyguanosine 5'-phosphotransferase | H(+) + dGMP(2-) + ADP <-> ATP + 2'-deoxyguanosine | intracellular | 2.7.1.113, 2.7.1.74 | Rhom172_0910 | -
MNXR3894_i: 2'-Deoxyguanosine 5'-triphosphate diphosphohydrolase | H2O + dGTP(3-) <-> H(+) + diphosphate(3-) + dGMP(2-) | intracellular | 3.5.4.25, 3.6.1.-, 3.6.1.19, 3.6.1.23, 3.6.1.55, 3.6.1.56 | Rhom172_2136 or Rhom172_2367 | -
MNXR55597_i: 5-phosphoribosylamine:diphosphate phospho-alpha-D-ribosyltransferase (glutamate-amidating) | H2O + L-glutamine zwitterion + 5-phosphoribosyl diphosphate <-> diphosphate(3-) + 5-phosphonato-D-ribosylaminium(1-) + L-glutamate | intracellular | 2.4.2.14 | Rhom172_0763 or MetaCyc_GJAN_782_MONOMER | -
MNXR32727_i: Xanthosine-5'-phosphate:L-glutamine amido-ligase (AMP-forming) | H2O + 5'-xanthylate(2-) + ATP + L-glutamine zwitterion <-> 2 H(+) + diphosphate(3-) + GMP(3-) + AMP + L-glutamate | intracellular | 6.3.4.1, 6.3.5.2 | Rhom172_1567 or Rhom172_2206 or MetaCyc_GJAN_2249_MONOMER | -
MNXR55855_i: 5'-Phosphoribosylformylglycinamide:L-glutamine amido-ligase (ADP-forming) | H2O + ATP + L-glutamine zwitterion + N(2)-formyl-N(1)-(5-phospho-D-ribosyl)glycinamide(2-) <-> H(+) + 2-(Formamido)-N1-(5-prime-phosphoribosyl)acetamidine + ADP + L-glutamate + phosphate | intracellular | 6.3.5.3 | Rhom172_0161 or Rhom172_0870 or Rhom172_2306 or MetaCyc_GJAN_893_MONOMER or MetaCyc_GJAN_171_MONOMER or MetaCyc_GJAN_2352_MONOMER | -
MNXR55853_i: 2-(Formamido)-N1-(5-phosphoribosyl)acetamidine cyclo-ligase (ADP-forming) | H(+) + ATP + 2-(Formamido)-N1-(5-prime-phosphoribosyl)acetamidine <-> H(+) + 5-amino-1-(5-phosphonato-D-ribosyl)imidazol-3-ium + ADP + phosphate | intracellular | 6.3.3.1 | Rhom172_1312 or MetaCyc_GJAN_1345_MONOMER | -
MNXR590_i: 5-amino-1-(5-phospho-D-ribosyl)imidazole:carbon-dioxide ligase (ADP-forming) | 2 H(+) + 5-carboxylatoamino-1-(5-O-phosphonato-D-ribosyl)imidazole(3-) + ADP + phosphate <-> ATP + 5-amino-1-(5-phosphonato-D-ribosyl)imidazol-3-ium + bicarbonate | intracellular | 6.3.4.18 | Rhom172_1842 or MetaCyc_GJAN_1881_MONOMER | -
MNXR592_i: 1-(5-phospho-D-ribosyl)-5-amino-4-imidazolecarboxylate carboxy-lyase | 2 H(+) + 5-amino-1-(5-phosphonato-D-ribosyl)imidazole-4-carboxylate <-> CO(2) + 5-amino-1-(5-phosphonato-D-ribosyl)imidazol-3-ium | intracellular | 4.1.1.21 | MetaCyc_GJAN_1881_MONOMER or MetaCyc_GJAN_1882_MONOMER | -
MNXR2788_i: Xanthosine-5'-phosphate:ammonia ligase (AMP-forming) | 2 H(+) + diphosphate(3-) + GMP(3-) + AMP <-> NH4(+) + 5'-xanthylate(2-) + ATP | intracellular | 6.3.4.1, 6.3.5.2 | Rhom172_1567 or Rhom172_2206 or MetaCyc_GJAN_2249_MONOMER | -
MNXR1403_i: Deoxyadenosine aminohydrolase | H(+) + H2O + 2'-deoxyadenosine <-> NH4(+) + 2'-deoxyinosine | intracellular | 3.5.4.17, 3.5.4.4 | Rhom172_2511 or MetaCyc_GJAN_2558_MONOMER | -
MNXR4527_i: Deoxyinosine:orthophosphate ribosyltransferase | hypoxanthine + 2-deoxy-alpha-D-ribose 1-phosphate(2-) <-> phosphate + 2'-deoxyinosine | intracellular | 2.4.2.1, 2.4.2.4 | Rhom172_0708 or Rhom172_2219 | -
MNXR466_i: Adenosine aminohydrolase | H(+) + H2O + adenosine <-> NH4(+) + inosine | intracellular | 3.5.4.4 | Rhom172_2511 or MetaCyc_GJAN_2558_MONOMER | -
MNXR3873_i: Inosine 5'-monophosphate phosphohydrolase | inosine + phosphate <-> IMP(2-) + H2O | intracellular | 3.1.3.1, 3.1.3.31, 3.1.3.5 | Rhom172_0910 or MetaCyc_GJAN_1314_MONOMER | -
MNXR54990_i: IMP:L-aspartate ligase (GDP-forming) | H(+) + IMP(2-) + L-aspartate(1-) + GTP <-> 2 H(+) + GDP(2-) + N(6)-(1,2-dicarboxylatoethyl)-AMP(4-) + phosphate | intracellular | 6.3.4.4 | Rhom172_1510 or MetaCyc_GJAN_1545_MONOMER | -
MNXR514_i: N6-(1,2-dicarboxyethyl)AMP AMP-lyase (fumarate-forming) | AMP + fumarate(2-) <-> N(6)-(1,2-dicarboxylatoethyl)-AMP(4-) | intracellular | 4.3.2.2 | Rhom172_0723 or MetaCyc_GJAN_741_MONOMER | -
MNXR55568_i: ATP:GMP phosphotransferase | H(+) + GMP(3-) + ATP <-> GDP(2-) + ADP | intracellular | 2.7.4.8 | Rhom172_0012 or MetaCyc_GJAN_13_MONOMER | -
MNXR59154_i: polyribonucleotide:phosphate guanylyltransferase | A 3'-phosphopolynucleotide + phosphate <-> GDP(2-) + A 3'-phosphopolynucleotide | intracellular | 2.7.7.8 | Rhom172_1357 | -
MNXR59152_i: polyribonucleotide:phosphate adenylyltransferase | A 3'-phosphopolynucleotide + phosphate <-> A 3'-phosphopolynucleotide + ADP | intracellular | 2.7.7.8 | Rhom172_1357 | -
MNXR59150_i: ATP:polynucleotide adenylyltransferase | ATP + A 3'-phosphopolynucleotide <-> diphosphate(3-) + A 3'-phosphopolynucleotide | intracellular | 2.7.7.19, 2.7.7.48, 2.7.7.6 | Rhom172_1053 or Rhom172_1054 or Rhom172_2013 | -
MNXR59156_i: GTP:RNA guanylyltransferase (DNA-directed) | A 3'-phosphopolynucleotide + GTP <-> diphosphate(3-) + A 3'-phosphopolynucleotide | intracellular | 2.7.7.48, 2.7.7.6 | Rhom172_1053 or Rhom172_1054 or Rhom172_2013 | -
MNXR14582_i: Deoxyadenosine 5'-triphosphate:DNA deoxynucleotidyltransferase (DNA-directed) | diphosphate(3-) + DNA <-> dATP + DNA | intracellular | 2.7.7.7 | Rhom172_0002 or Rhom172_0621 or Rhom172_0948 or Rhom172_1285 or Rhom172_1405 or Rhom172_1563 or Rhom172_2622 or Rhom172_2644 | -
MNXR55765_i: ATP:dADP phosphotransferase | ATP + dADP <-> dATP + ADP | intracellular | 2.7.4.6 | Rhom172_0659 or Rhom172_2049 or MetaCyc_GJAN_676_MONOMER | -
MNXR59224_i: dATP:pyruvate 2-O-phosphotransferase | pyruvate + dATP <-> H(+) + dADP + phosphoenolpyruvate | intracellular | 2.7.1.40 | Rhom172_2049 or Rhom172_0659 | -
MNXR55886_i: 2'-Deoxyadenosine 5'-diphosphate:oxidized-thioredoxin 2'-oxidoreductase | thioredoxin + ADP <-> thioredoxin disulfide + H2O + dADP | intracellular | 1.17.4.1 | Rhom172_0334 or Rhom172_0425 or Rhom172_0426 or Rhom172_2551 or MetaCyc_GJAN_439_MONOMER or MetaCyc_GJAN_440_MONOMER | -
MNXR55198_i: ATP:dAMP phosphotransferase | dADP + ADP <-> ATP + dAMP | intracellular | 2.7.4.11, 2.7.4.3 | Rhom172_1277 | -
MNXR3879_i: 2'-Deoxyadenosine 5'-monophosphate phosphohydrolase | H2O + dAMP <-> 2'-deoxyadenosine + phosphate | intracellular | 3.1.3.5 | Rhom172_0910 | -
MNXR4523_i: Deoxyadenosine:orthophosphate ribosyltransferase | adenine + 2-deoxy-alpha-D-ribose 1-phosphate(2-) <-> 2'-deoxyadenosine + phosphate | intracellular | 2.4.2.1, 2.4.2.4 | Rhom172_0708 or Rhom172_2219 | -
MNXR1405_i: ATP:deoxyadenosine 5'-phosphotransferase | H(+) + dAMP + ADP <-> ATP + 2'-deoxyadenosine | intracellular | 2.7.1.74, 2.7.1.76 | Rhom172_0910 or MetaCyc_GJAN_2390_MONOMER | -
MNXR59293_i: dGTP:pyruvate 2-O-phosphotransferase | pyruvate + dGTP(3-) <-> H(+) + dGDP + phosphoenolpyruvate | intracellular | 2.7.1.40 | Rhom172_2049 or Rhom172_0659 | -
MNXR55762_i: ATP:dGDP phosphotransferase | H(+) + ATP + dGDP <-> dGTP(3-) + ADP | intracellular | 2.7.4.6 | Rhom172_0659 or Rhom172_2049 or MetaCyc_GJAN_676_MONOMER | -
MNXR14583_i: Deoxyguanosine 5'-triphosphate:DNA deoxynucleotidyltransferase (DNA-directed) | diphosphate(3-) + DNA <-> dGTP(3-) + DNA | intracellular | 2.7.7.7 | Rhom172_0002 or Rhom172_0621 or Rhom172_0948 or Rhom172_1285 or Rhom172_1405 or Rhom172_1563 or Rhom172_2622 or Rhom172_2644 | -
MNXR54984_i: AMP:diphosphate phospho-D-ribosyltransferase | adenine + 5-phosphoribosyl diphosphate <-> diphosphate(3-) + AMP | intracellular | 2.4.2.7, 2.4.2.8 | Rhom172_2069 or MetaCyc_GJAN_2111_MONOMER | -
MNXR55640_i: IMP:diphosphate phospho-D-ribosyltransferase | hypoxanthine + 5-phosphoribosyl diphosphate <-> diphosphate(3-) + IMP(2-) | intracellular | 2.4.2.8 | Rhom172_1900 or MetaCyc_GJAN_1940_MONOMER | -
MNXR3100_i: IMP:NAD+ oxidoreductase | H(+) + NADH(2-) + 5'-xanthylate(2-) <-> IMP(2-) + H2O + NAD(+) | intracellular | 1.1.1.205 | Rhom172_1363 or MetaCyc_GJAN_1397_MONOMER | -
MNXR3904_i: Inosine 5'-triphosphate pyrophosphohydrolase | H2O + ITP(3-) <-> H(+) + diphosphate(3-) + IMP(2-) | intracellular | 3.6.1.-, 3.6.1.19, 3.6.1.8 | Rhom172_2136 or Rhom172_2367 | -
MNXR3099_i: IMP 1,2-hydrolase (decyclizing) | IMP(2-) + H2O <-> 5-formamido-1-(5-phospho-D-ribosyl)imidazole-4-carboxamide(2-) | intracellular | 2.1.2.3, 3.5.4.10 | Rhom172_0992 or MetaCyc_GJAN_1018_MONOMER | -
MNXR588_i: 10-Formyltetrahydrofolate:5'-phosphoribosyl-5-amino-4-imidazolecarboxamide formyltransferase | 10-formyltetrahydrofolate(2-) + 5-amino-1-(5-phospho-D-ribosyl)imidazole-4-carboxamide(2-) <-> 5-formamido-1-(5-phospho-D-ribosyl)imidazole-4-carboxamide(2-) + (6S)-5,6,7,8-tetrahydrofolate | intracellular | 2.1.2.3 | Rhom172_0992 or Rhom172_0993 or MetaCyc_GJAN_1018_MONOMER | -
MNXR589_i: 5-formaminoimidazole-4-carboxamide-1-beta-D-ribofuranosyl 5'-monophosphate synthetase | ATP + 5-amino-1-(5-phospho-D-ribosyl)imidazole-4-carboxamide(2-) + formate <-> 5-formamido-1-(5-phospho-D-ribosyl)imidazole-4-carboxamide(2-) + ADP + phosphate | intracellular | 6.3.4.- | Rhom172_0992 | -
MNXR2551_i: 10-Formyltetrahydrofolate:5'-phosphoribosylglycinamide formyltransferase | H(+) + N(2)-formyl-N(1)-(5-phospho-D-ribosyl)glycinamide(2-) + (6S)-5,6,7,8-tetrahydrofolate <-> 10-formyltetrahydrofolate(2-) + N(1)-(5-phospho-D-ribosyl)glycinamide(1-) | intracellular | 2.1.2.2 | Rhom172_0993 or Rhom172_0992 or MetaCyc_GJAN_1019_MONOMER | -
MNXR4421_i: 5-Phospho-D-ribosylamine:glycine ligase (ADP-forming) | H(+) + N(1)-(5-phospho-D-ribosyl)glycinamide(1-) + ADP + phosphate <-> glycine + ATP + 5-phosphonato-D-ribosylaminium(1-) | intracellular | 6.3.4.13 | Rhom172_1253 or MetaCyc_GJAN_1284_MONOMER | -
MNXR56494_i: 5'-Inosinate phosphoribohydrolase | hypoxanthine + D-ribose 5-phosphate <-> IMP(2-) + H2O | intracellular | 3.2.2.12 | Rhom172_1900 | -
MNXR56050_i: XMP:pyrophosphate phosphoribosyltransferase | 9H-xanthine + 5-phosphoribosyl diphosphate <-> diphosphate(3-) + 5'-xanthylate(2-) | intracellular | 2.4.2.22, 2.4.2.8 | Rhom172_1900 | -
MNXR55611_i: GMP:diphosphate 5-phospho-alpha-D-ribosyltransferase | guanine + 5-phosphoribosyl diphosphate <-> diphosphate(3-) + GMP(3-) | intracellular | 2.4.2.22, 2.4.2.7, 2.4.2.8 | Rhom172_1900 or Rhom172_2069 or MetaCyc_GJAN_1940_MONOMER | -
MNXR3882_i: Guanosine 5'-monophosphate phosphohydrolase | guanosine + phosphate <-> GMP(3-) + H2O | intracellular | 3.1.3.1, 3.1.3.2, 3.1.3.25, 3.1.3.31, 3.1.3.5, 3.1.3.6, 3.6.1.11 | Rhom172_0910 or MetaCyc_GJAN_1314_MONOMER | -
MNXR3897_i: GTP diphosphohydrolase (diphosphate-forming) | H2O + GTP <-> H(+) + diphosphate(3-) + GMP(3-) | intracellular | 3.5.4.25, 3.6.1.19, 3.6.1.55, 3.6.1.8, 3.6.1.9 | Rhom172_2136 or Rhom172_2367 | -
MNXR4764_i: ATP:sulfate adenylyltransferase | H(+) + ATP + sulfate <-> diphosphate(3-) + adenosine 5'-phosphosulfate | intracellular | 2.7.7.4 | Rhom172_1811 or MetaCyc_GJAN_1850_MONOMER | -
MNXR513_i: ATP:adenylylsulfate 3'-phosphotransferase | H(+) + 3'-phosphoadenosine-5'-phosphosulfate + ADP <-> adenosine 5'-phosphosulfate + ATP | intracellular | 2.7.1.25 | Rhom172_2419 or MetaCyc_GJAN_1850_MONOMER | -
MNXR3896_i: XTP pyrophosphohydrolase | H(+) + diphosphate(3-) + 5'-xanthylate(2-) <-> XTP(3-) + H2O | intracellular | 3.6.1.-, 3.6.1.19 | Rhom172_2136 or Rhom172_2367 | -
MNXR55792_i: 2'-Deoxyinosine-5'-triphosphate pyrophosphohydrolase | dITP + H2O <-> H(+) + diphosphate(3-) + dIMP | intracellular | 3.6.1.-, 3.6.1.19 | Rhom172_2136 or Rhom172_2367 | -
MNXR54985_i: 1-(5'-Phosphoribosyl)-5-amino-4-imidazolecarboxamide:pyrophosphate phosphoribosyltransferase | 5-phosphoribosyl diphosphate + 5-amino-4-imidazolecarboxyamide <-> diphosphate(3-) + 5-amino-1-(5-phospho-D-ribosyl)imidazole-4-carboxamide(2-) | intracellular | 2.4.2.7 | Rhom172_2069 | -
MNXR515_i: 1-(5'-Phosphoribosyl)-5-amino-4-(N-succinocarboxamide)-imidazole AMP-lyase | (2S)-2-[5-amino-1-(5-O-phosphonato-beta-D-ribosyl)imidazole-4-carboxamido]succinate <-> 5-amino-1-(5-phospho-D-ribosyl)imidazole-4-carboxamide(2-) + fumarate(2-) | intracellular | 4.3.2.2 | Rhom172_0723 or MetaCyc_GJAN_741_MONOMER | -
MNXR55843_i: guanosine-3',5'-bis(diphosphate) 3'-diphosphohydrolase | H(+) + guanosine 3',5'-bis(diphosphate) + H2O <-> diphosphate(3-) + GDP(2-) | intracellular | 3.1.7.2 | MetaCyc_GJAN_2053_MONOMER | -
MNXR55757_i: ATP:GDP phosphotransferase | H(+) + GTP + ADP <-> ATP + GDP(2-) | intracellular | 2.7.4.6, 2.7.4.8 | Rhom172_0659 or Rhom172_2049 or MetaCyc_GJAN_676_MONOMER | -
MNXR55786_i: GTP phosphohydrolase | H(+) + H2O + GTP <-> H(+) + GDP(2-) + phosphate | intracellular | 3.6.1.15, 3.6.1.3, 3.6.1.5, 3.6.5.-, 3.6.5.1, 3.6.5.2, 3.6.5.3, 3.6.5.4, 3.6.5.5, 3.6.5.6, 3.6.5.n1 | - | -
MNXR3872_i: Xanthosine 5'-phosphate phosphohydrolase | H2O + 5'-xanthylate(2-) <-> xanthosine + phosphate | intracellular | 3.1.3.5 | Rhom172_0910 or MetaCyc_GJAN_1314_MONOMER | -
MNXR4528_i: Xanthosine:orthophosphate ribosyltransferase | 9H-xanthine + alpha-D-ribose 1-phosphate(2-) <-> xanthosine + phosphate | intracellular | 2.4.2.-, 2.4.2.1 | Rhom172_0708 or Rhom172_2219 or MetaCyc_GJAN_726_MONOMER or MetaCyc_GJAN_2262_MONOMER | -
MNXR3054_i: hypoxanthine:NAD+ oxidoreductase | H2O + hypoxanthine + NAD(+) <-> H(+) + NADH(2-) + 9H-xanthine | intracellular | 1.1.1.204, 1.17.1.4 | MetaCyc_GJAN_2843_MONOMER | -
MNXR2844_i: Guanine aminohydrolase | H(+) + H2O + guanine <-> NH4(+) + 9H-xanthine | intracellular | 3.5.4.3 | MetaCyc_GJAN_2342_MONOMER | -
MNXR4526_i: inosine:phosphate alpha-D-ribosyltransferase | hypoxanthine + alpha-D-ribose 1-phosphate(2-) <-> inosine + phosphate | intracellular | 2.4.2.1, 2.4.2.15, 2.4.2.44 | Rhom172_0708 or Rhom172_2219 | -
MNXR55861_i: ATP:D-ribose-5-phosphate diphosphotransferase | H(+) + AMP + 5-phosphoribosyl diphosphate <-> ATP + D-ribose 5-phosphate | intracellular | 2.7.6.1 | Rhom172_2415 or MetaCyc_GJAN_2461_MONOMER | -
MNXR54983_i: ADP-ribose ribophosphohydrolase | H2O + ADP-D-ribose <-> 2 H(+) + AMP + D-ribose 5-phosphate | intracellular | 3.6.1.-, 3.6.1.13, 3.6.1.21, 3.6.1.53 | Rhom172_0938 | -
MNXR4425_i: 1-(5-Phosphoribosyl)-5-amino-4-carboxyimidazole:L-aspartate ligase (ADP-forming) | H(+) + (2S)-2-[5-amino-1-(5-O-phosphonato-beta-D-ribosyl)imidazole-4-carboxamido]succinate + ADP + phosphate <-> ATP + L-aspartate(1-) + 5-amino-1-(5-phosphonato-D-ribosyl)imidazole-4-carboxylate | intracellular | 6.3.2.6 | Rhom172_1389 or MetaCyc_GJAN_1423_MONOMER | -
MNXR591_i: 5-carboxyamino-1-(5-phospho-D-ribosyl)imidazole carboxymutase | 5-amino-1-(5-phosphonato-D-ribosyl)imidazole-4-carboxylate <-> 5-carboxylatoamino-1-(5-O-phosphonato-D-ribosyl)imidazole(3-) | intracellular | 5.4.99.18 | Rhom172_1843 or MetaCyc_GJAN_1882_MONOMER | -
MNXR883_i: ATP:ADP phosphatransferase | ATP + ADP <-> ATP + ADP | intracellular | 2.4.2.12, 2.7.4.6, 3.6.4.10 | Rhom172_0659 or Rhom172_2049 | -
MNXR479_i: ATP:AMP phosphotransferase | AMP + ATP <-> 2 ADP | intracellular | 2.7.4.3 | Rhom172_1277 or MetaCyc_GJAN_1309_MONOMER | -
MNXR55766_i: ATP:IDP phosphotransferase | H(+) + ATP + IDP <-> ITP(3-) + ADP | intracellular | 2.7.4.6 | Rhom172_0659 | -
MNXR55609_i: guanosine 3'-diphosphate 5'-triphosphate 5'-phosphohydrolase | 2 H(+) + guanosine 3',5'-bis(diphosphate) + phosphate <-> H(+) + guanosine 3'-diphosphate 5'-triphosphate + H2O | intracellular | 3.6.1.11, 3.6.1.40 | Rhom172_1288 or Rhom172_2324 or MetaCyc_GJAN_1320_MONOMER | -
MNXR55610_i: ATP:GTP 3'-diphosphotransferase | H(+) + AMP + guanosine 3'-diphosphate 5'-triphosphate <-> ATP + GTP | intracellular | 2.7.6.5 | Rhom172_2011 or MetaCyc_GJAN_2053_MONOMER | -
MNXR55758_i: ATP:dIDP phosphotransferase | dIDP + ATP <-> dITP + ADP | intracellular | 2.7.4.6 | Rhom172_0659 | -
MNXR486_i: ATP:adenosine 5'-phosphotransferase | H(+) + AMP + ADP <-> adenosine + ATP | intracellular | 2.7.1.20, 2.7.1.74 | Rhom172_0910 | -
MNXR3880_i: Adenosine 5'-monophosphate phosphohydrolase | adenosine + phosphate <-> AMP + H2O | intracellular | 3.1.3.1, 3.1.3.2, 3.1.3.31, 3.1.3.5, 3.1.3.6, 3.6.1.11, 3.6.1.5, 3.6.1.9 | Rhom172_0910 or MetaCyc_GJAN_1314_MONOMER | -
MNXR4522_i: Adenosine:phosphate alpha-D-ribosyltransferase | adenosine + phosphate <-> adenine + alpha-D-ribose 1-phosphate(2-) | intracellular | 2.4.2.1, 2.4.2.28 | Rhom172_0708 or Rhom172_2219 | -
MNXR56080_i: Adenosine ribohydrolase | H2O + adenosine <-> adenine + beta-D-ribose | intracellular | 3.2.2.1, 3.2.2.7, 3.2.2.8 | Rhom172_0708 or Rhom172_2219 | -
MNXR4524_i: guanosine:phosphate alpha-D-ribosyltransferase | guanine + alpha-D-ribose 1-phosphate(2-) <-> guanosine + phosphate | intracellular | 2.4.2.1, 2.4.2.15 | Rhom172_0708 or Rhom172_2219 or MetaCyc_GJAN_726_MONOMER or MetaCyc_GJAN_2262_MONOMER | -
MNXR892_i: ATP phosphohydrolase | H2O + ATP <-> H(+) + ADP + phosphate | intracellular | 3.6.3.6 | MetaCyc_GJAN_645_MONOMER or MetaCyc_GJAN_2088_MONOMER or MetaCyc_GJAN_52_MONOMER or MetaCyc_GJAN_1362_MONOMER or MetaCyc_GJAN_2422_MONOMER or MetaCyc_GJAN_2608_MONOMER or MetaCyc_GJAN_2839_MONOMER or MetaCyc_GJAN_2413_MONOMER | -
MNXR5684_i: (S)-ureidoglycolate urea-lyase (glyoxylate-forming) | urea + glyoxylate <-> (-)-ureidoglycolate | intracellular | 4.3.2.3 | MetaCyc_GJAN_1090_MONOMER | -